Methylocystis (asaldivar93/cobra): Reactions with no subsystem (part 1 of 6)
Organism: an organism or community that the file does not name
1166 reactions and 2688 genes.

1. _5_FORMYL_THF_CYCLO_LIGASE_RXN_Meis
   ATP + 5-Formyltetrahydrofolate -> 5,10-Methenyltetrahydrofolate + ADP + Phosphate  (cytosol)
   Genes: YER183C or AT5G13050 or G-7102 or EG11158

2. _METHENYLTHFCYCLOHYDRO_RXN_Meis
   5,10-Methenyltetrahydrofolate + H2O <-> 10-Formyltetrahydrofolate + PROTON cy  (cytosol)
   Genes: G-12417 or G-161 or G-3003 or G-3106 or G-6721 or HS02138 or G-55159 or HS00858 or EG10328

3. _GART_RXN_Meis
   N1-(5-Phospho-D-ribosyl)glycinamide + 10-Formyltetrahydrofolate <-> N2-Formyl-N1-(5-phospho-D-ribosyl)glycinamide + PROTON cy + 5,6,7,8-Tetrahydrofolate  (cytosol)
   Genes: YDR408C or HS08358 or EG10799

4. _FGAMSYN_RXN_Meis
   ATP + N2-Formyl-N1-(5-phospho-D-ribosyl)glycinamide + L-Glutamine + H2O <-> PROTON cy + L-Glutamate + ADP + Phosphate + Phosphoribosylformylglycineamidine  (cytosol)
   Genes: YGR061C or HS11329 or EG10797

5. _AIRS_RXN_Meis
   ATP + Phosphoribosylformylglycineamidine <-> PROTON cy + ADP + Phosphate + 5-Aminoimidazole ribonucleotide  (cytosol)
   Genes: YGL234W or HS08358 or EG10798

6. _RXN0_742_Meis
   5-Aminoimidazole ribonucleotide + ATP + Bicarbonate -> 2 PROTON cy + 5-phosphoribosyl-5-carboxyaminoimidazole + ADP + Phosphate  (cytosol)
   Genes: EG10796

7. _RXN0_743_Meis
   5-phosphoribosyl-5-carboxyaminoimidazole -> 5-amino-1-(5-phospho-D-ribosyl)imidazole-4-carboxylate  (cytosol)
   Genes: EG10793

8. _SAICARSYN_RXN_Meis
   ATP + 5-amino-1-(5-phospho-D-ribosyl)imidazole-4-carboxylate + 1-deoxy-1-(N6-lysino)-D-fructose -> PROTON cy + ADP + Phosphate + (S)-2-[5-Amino-1-(5-phospho-D-ribosyl)imidazole-4-carboxamido]succinate  (cytosol)
   Genes: YAR015W or HS05155 or EG10791

9. _15120_RXN_Meis
   5,10-Methylenetetrahydrofolate + PROTON cy + Nicotinamide adenine dinucleotide - reduced <-> 5-Methyltetrahydrofolate + Nicotinamide adenine dinucleotide  (cytosol)
   Genes: AT3G59970 or AT2G44160 or G-34525 or G-34526 or G-34527 or G-34524 or G-34521 or G-34520 or EG10585

10. _HOMOCYSMETB12_RXN_Meis
   5-Methyltetrahydrofolate + L-Homocysteine -> L-Methionine + 5,6,7,8-Tetrahydrofolate  (cytosol)
   Genes: G-80661 or G-80662 or G-80663 or G-7001 or G18NG-11090 or HS04076 or G-58242 or EG10587

11. _RXN0_1342_Meis
   (S)-S-adenosyl-L-methionine + a 7-aminomethyl-7-deazaguanine at position 34 of a tRNA containing GUN anticodon <-> an epoxyqueuosine at position 34 of a tRNA containing GUN anticodon + Adenine + L-Methionine + PROTON cy  (cytosol)
   Genes: G12WB-2964 or EG10812

12. _ADENPHOSPHOR_RXN_Meis
   Adenine + Alpha-D-Ribose 1-phosphate <-> Adenosine + Phosphate  (cytosol)
   Genes: G-44359 or EG10222 or EG12159

13. _ADENODEAMIN_RXN_Meis
   Adenosine + H2O + PROTON cy -> Inosine + Ammonia  (cytosol)
   Genes: HS02191 or EG10030

14. _INOPHOSPHOR_RXN_Meis
   Inosine + Phosphate <-> Hypoxanthine + Alpha-D-Ribose 1-phosphate  (cytosol)
   Genes: HS02151 or G85 or EG10222 or EG12159

15. _HYPOXANPRIBOSYLTRAN_RXN_Meis
   Hypoxanthine + 5-Phospho-alpha-D-ribose 1-diphosphate -> IMP + Diphosphate  (cytosol)
   Genes: HS09275 or AT1G71750 or G-12186 or YDR399W or EG20098 or EG10414

16. _IMP_DEHYDROG_RXN_Meis
   IMP + H2O + Nicotinamide adenine dinucleotide <-> (9-D-Ribosylxanthine)-5'-phosphate + Nicotinamide adenine dinucleotide - reduced + PROTON cy  (cytosol)
   Genes: IMPDH or HS02896 or HS11242 or EG10421

17. _DIHYDROFOLATEREDUCT_RXN_Meis
   7,8-Dihydrofolate + Nicotinamide adenine dinucleotide phosphate - reduced + PROTON cy -> 5,6,7,8-Tetrahydrofolate + Nicotinamide adenine dinucleotide phosphate  (cytosol)
   Genes: G-215 or G-7081 or G-15526 or HS17108 or HS09699 or G6862 or EG10326

18. _GLYOHMETRANS_RXN_Meis
   Glycine + 5,10-Methylenetetrahydrofolate + H2O <-> L-Serine + 5,6,7,8-Tetrahydrofolate  (cytosol)
   Genes: G-162 or G-3267 or G-3321 or G-6541 or YBR263W or YLR058C or AT4G37930 or HS00049 or HS01069 or EG10408

19. _SERINE__GLYOXYLATE_AMINOTRANSFERASE_RXN_Meis
   Glyoxylate + L-Serine <-> Hydroxypyruvate + Glycine  (cytosol)
   Genes: G-3301 or G-3286

20. _GCVMULTI_RXN_Meis
   Glycine + Nicotinamide adenine dinucleotide + 5,6,7,8-Tetrahydrofolate -> Ammonia + CO2 + 5,10-Methylenetetrahydrofolate + Nicotinamide adenine dinucleotide - reduced  (cytosol)
   Genes: EG10543 or EG11810 or EG10371 or EG11442 or G-9891 or G-9892 or G-9893 or G-9894 or AT2G35370 or AT2G35120 or HS06771 or HS07223 or HS00622 or HS01727 Closed in the default model.

21. _THYMIDYLATESYN_RXN_Meis
   DUMP + 5,10-Methylenetetrahydrofolate -> 7,8-Dihydrofolate + DTMP  (cytosol)
   Genes: G-15526 or G-7081 or G-11142 or G185E-7013 or HS11096 or EG11002

22. _DIHYDROFOLATESYNTH_RXN_Meis
   L-Glutamate + 4-{[(2-amino-4-oxo-3,4,7,8-tetrahydropteridin-6-yl)methyl]amino}benzoate + ATP <-> PROTON cy + 7,8-Dihydrofolate + Phosphate + ADP  (cytosol)
   Genes: AT5G41480 or HS06237 or EG10327

23. _41168_RXN_Meis
   PROTON cy + (2R,3E)-5-oxopent-3-ene-1,2,5-tricarboxylate -> (3Z)-6-oxohept-3-enedioate + CO2  (cytosol)
   Genes: G-1961

24. _HYDROXYHEPTA_DIENEDIOATE_HYDROXY_RXN_Meis
   (3Z)-6-oxohept-3-enedioate + H2O <-> (4S)-4-hydroxy-2-oxoheptanedioate  (cytosol)
   Genes: G-2006

25. _4_HYDROXY_2_KETOPIMELATE_LYSIS_RXN_Meis
   (4S)-4-hydroxy-2-oxoheptanedioate <-> Succinic semialdehyde + Pyruvate  (cytosol)
   Genes: G-2007

26. _DIHYDRODIPICSYN_RXN_Meis
   Pyruvate + L-Aspartate 4-semialdehyde -> (2S,4S)-4-hydroxy-2,3,4,5-tetrahydrodipicolinate(2-) + H2O + PROTON cy  (cytosol)
   Genes: G-4942 or G-5065 or GM-DAPA or BSU16770 or EG10205

27. _RXN_14014_Meis
   (2S,4S)-4-hydroxy-2,3,4,5-tetrahydrodipicolinate(2-) + Nicotinamide adenine dinucleotide - reduced + PROTON cy -> (2S)-2,3,4,5-tetrahydropyridine-2,6-dicarboxylate + Nicotinamide adenine dinucleotide + H2O  (cytosol)
   Genes: G-5068 or G-4943 or G185E-7022 or EG10206

28. _TETHYDPICSUCC_RXN_Meis
   H2O + (2S)-2,3,4,5-tetrahydropyridine-2,6-dicarboxylate + Succinyl-CoA -> N-Succinyl-2-L-amino-6-oxoheptanedioate + Coenzyme A  (cytosol)
   Genes: EG10207

29. _SUCCINYLDIAMINOPIMTRANS_RXN_Meis
   L-Glutamate + N-Succinyl-2-L-amino-6-oxoheptanedioate -> 2-Oxoglutarate + N-Succinyl-LL-2,6-diaminoheptanedioate  (cytosol)
   Genes: G-5001 or EG10946 or EG10066

30. _ACETYLORNTRANSAM_RXN_Meis
   L-Glutamate + N-Acetyl-L-glutamate 5-semialdehyde <-> N2-Acetyl-L-ornithine + 2-Oxoglutarate  (cytosol)
   Genes: G-292 or YOL140W or G-8985 or EG10361 or G6944 or EG10066

31. _ISOCITDEH_RXN_Meis
   (+)-threo-isocitric acid + Nicotinamide adenine dinucleotide phosphate <-> 2-Oxoglutarate + CO2 + Nicotinamide adenine dinucleotide phosphate - reduced  (cytosol)
   Genes: EG10489 or G-9207 or G-12551 or AT1G65930 or G-10013 or G185E-7615 or HP0027 or YLR174W or HS06502 or HS00021

32. _HISTAMINOTRANS_RXN_Meis
   3-(Imidazol-4-yl)-2-oxopropyl phosphate + L-Glutamate <-> L-Histidinol phosphate + 2-Oxoglutarate  (cytosol)
   Genes: G-212 or G-276 or EG10446

33. _BRANCHED_CHAINAMINOTRANSFERILEU_RXN_Meis
   L-Glutamate + (S)-3-Methyl-2-oxopentanoate <-> L-Isoleucine + 2-Oxoglutarate  (cytosol)
   Genes: G-9096 or YHR208W or G-9241 or G-9245 or EG10497

34. _BRANCHED_CHAINAMINOTRANSFERLEU_RXN_Meis
   L-Leucine + 2-Oxoglutarate <-> L-Glutamate + 4-Methyl-2-oxopentanoate  (cytosol)
   Genes: G-9096 or YHR208W or G-9241 or EG11040 or EG10497

35. _2KETO_4METHYL_PENTANOATE_DEHYDROG_RXN_Meis
   4-Methyl-2-oxopentanoate + Coenzyme A + Nicotinamide adenine dinucleotide <-> Isovaleryl-CoA + CO2 + Nicotinamide adenine dinucleotide - reduced  (cytosol)
   Genes: HS11696 or HS11695 or HS11697 or G-9089 or G-9088 or G-9091 or G-9092 or HS01727

36. _RXN0_2301_Meis
   Isovaleryl-CoA + ETF-Oxidized + PROTON cy <-> 3-Methylbut-2-enoyl-CoA + ETF-Reduced  (cytosol)
   Genes: G-12368 or G-9098 or EG11811

37. _METHYLCROTONYL_COA_CARBOXYLASE_RXN_Meis
   3-Methylbut-2-enoyl-CoA + Bicarbonate + ATP <-> 3-Methylglutaconyl-CoA + ADP + Phosphate + PROTON cy  (cytosol)
   Genes: HS01269 or HS05575 or G-12380 or G-12381

38. _PEPDEPHOS_RXN_Meis
   PROTON cy + Phosphoenolpyruvate + ADP -> Pyruvate + ATP  (cytosol)
   Genes: G-3769 or G-3768 or G-9182 or G-9933 or G-9971 or HS07088 or HS00906 or SYNPCC7942_0098 or EG10804 or EG10803

39. _DLACTDEHYDROGNAD_RXN_Meis
   Pyruvate + Nicotinamide adenine dinucleotide - reduced + PROTON cy -> D-Lactate + Nicotinamide adenine dinucleotide  (cytosol)
   Genes: G-6662 or G-9945 or G-11851 or GIO2-1460 or G592

40. _PYRUVFORMLY_RXN_Meis
   Pyruvate + Coenzyme A -> Formate + Acetyl-CoA  (cytosol)
   Genes: G-9371 or G-9974 or G-15453 or EG10701 or G7627

41. _N_ACETYLTRANSFER_RXN_Meis
   L-Glutamate + Acetyl-CoA -> PROTON cy + N-Acetyl-L-glutamate + Coenzyme A  (cytosol)
   Genes: G-289 or YJL071W or G18NG-12357 or YMR062C or EG10063

42. _ACETYLGLUTKIN_RXN_Meis
   N-Acetyl-L-glutamate + ATP <-> N-Acetyl-L-glutamyl 5-phosphate + ADP  (cytosol)
   Genes: G-290 or YER069W or EG10064

43. _N_ACETYLGLUTPREDUCT_RXN_Meis
   PROTON cy + N-Acetyl-L-glutamyl 5-phosphate + Nicotinamide adenine dinucleotide phosphate - reduced <-> N-Acetyl-L-glutamate 5-semialdehyde + Nicotinamide adenine dinucleotide phosphate + Phosphate  (cytosol)
   Genes: G-291 or YER069W or EG10065

44. _GAPOXNPHOSPHN_RXN_Meis
   Glyceraldehyde 3-phosphate + Phosphate + Nicotinamide adenine dinucleotide <-> PROTON cy + 3-Phospho-D-glyceroyl phosphate + Nicotinamide adenine dinucleotide - reduced  (cytosol)
   Genes: G-222 or G-200 or G-6981 or G-9865 or AT3G26650 or G-125 or G-9973 or G-10014 or G-14646 or HS03433 or HS02793 or EG10367

45. _PHOSGLYPHOS_RXN_Meis
   3-Phospho-D-glyceroyl phosphate + ADP <-> 3-Phospho-D-glycerate + ATP  (cytosol)
   Genes: G-399 or G-221 or G-201 or G-17677 or G-126 or G-10015 or HS10215 or HS02359 or EG10703

46. _3PGAREARR_RXN_Meis
   3-Phospho-D-glycerate <-> D-Glycerate 2-phosphate  (cytosol)
   Genes: G-202 or G-3786 or G-3787 or G-9857 or G-11105 or G-11106 or SYNPCC7942_0485 or EG12296

47. _RXN_15513_Meis
   3-Phospho-D-glycerate <-> D-Glycerate 2-phosphate  (cytosol)
   Genes: EG11699 or YKL152C or HS09121 or HS10286 or HS10491 or G-3784

48. _2PGADEHYDRAT_RXN_Meis
   D-Glycerate 2-phosphate <-> Phosphoenolpyruvate + H2O  (cytosol)
   Genes: G-223 or G-203 or G-3282 or G-9181 or AT2G36530 or G-9856 or G-128 or G-9979 or G-11103 or HS01152 or HS10646 or HS03116 or YHR174W or SYNPCC7942_0639 or EG10258

49. _PEPCARBOX_RXN_Meis
   Phosphoenolpyruvate + Bicarbonate -> Phosphate + Oxaloacetate  (cytosol)
   Genes: G-41 or G-2883 or G-11098 or AT3G14940 or EG10756

50. _MALATE_DEH_RXN_Meis
   Oxaloacetate + Nicotinamide adenine dinucleotide - reduced + PROTON cy <-> L-Malate + Nicotinamide adenine dinucleotide  (cytosol)
   Genes: G-3283 or G185E-5411 or G-9929 or HS07366 or AT5G09660 or AT1G53240 or AT2G22780 or G-15177 or G-15187 or AT3G47520 or HS00361 or G-17775 or EG10576

51. _FUMHYDR_RXN_Meis
   L-Malate <-> Fumarate + H2O  (cytosol)
   Genes: HP1325 or G185E-5263 or HS01735 or AT5G50950 or G-17782 or EG10357 or EG10356 or EG11162 or G6903 or EG10358

52. _AICARSYN_RXN_Meis
   (S)-2-[5-Amino-1-(5-phospho-D-ribosyl)imidazole-4-carboxamido]succinate <-> Fumarate + 5-Amino-1-(5-Phospho-D-ribosyl)imidazole-4-carboxamide  (cytosol)
   Genes: YLR359W or HS02059 or G-34506 or EG11314

53. _AICARTRANSFORM_RXN_Meis
   5-Amino-1-(5-Phospho-D-ribosyl)imidazole-4-carboxamide + 10-Formyltetrahydrofolate <-> 5-Formamido-1-(5-phospho-D-ribosyl)imidazole-4-carboxamide + 5,6,7,8-Tetrahydrofolate  (cytosol)
   Genes: YMR120C or YLR028C or HS06490 or EG10795

54. _IMPCYCLOHYDROLASE_RXN_Meis
   5-Formamido-1-(5-phospho-D-ribosyl)imidazole-4-carboxamide -> IMP + H2O  (cytosol)
   Genes: G-11183 or YMR120C or YLR028C or HS06490 or EG10795

55. _ADENYLOSUCCINATE_SYNTHASE_RXN_Meis
   1-deoxy-1-(N6-lysino)-D-fructose + IMP + GTP -> 2 PROTON cy + N6-(1,2-Dicarboxyethyl)-AMP + Phosphate + GDP  (cytosol)
   Genes: YNL220W or AT3G57610 or EG10790

56. _AMPSYN_RXN_Meis
   N6-(1,2-Dicarboxyethyl)-AMP -> Fumarate + AMP  (cytosol)
   Genes: YLR359W or HS02059 or G-34506 or EG11314

57. _ASPARTASE_RXN_Meis
   Ammonia + Fumarate -> 1-deoxy-1-(N6-lysino)-D-fructose  (cytosol)
   Genes: EG10095

58. _ARGSUCCINSYN_RXN_Meis
   1-deoxy-1-(N6-lysino)-D-fructose + L-Citrulline + ATP -> PROTON cy + N(omega)-(L-Arginino)succinate + Diphosphate + AMP  (cytosol)
   Genes: G-294 or YOL058W or HS05425

59. _ARGSUCCINLYA_RXN_Meis
   N(omega)-(L-Arginino)succinate -> L-Arginine + Fumarate  (cytosol)
   Genes: G-295 or YHR018C or HS10034 or EG11223

60. _ARGINASE_RXN_Meis
   H2O + L-Arginine -> Urea + Ornithine  (cytosol)
   Genes: G-288 or HS04231 or HS01388 or YPL111W or G-9005 or AT4G08900 or G-11434 or G-11435

61. _ORNCARBAMTRANSFER_RXN_Meis
   Ornithine + Carbamoyl phosphate <-> PROTON cy + L-Citrulline + Phosphate  (cytosol)
   Genes: G-293 or G-185 or G-149 or YJL088W or HS00516 or AT1G75330 or G-17817 or EG10067 or EG10069

62. _PHOSPHORIBULOKINASE_RXN_Meis
   D-Ribulose 5-phosphate + ATP <-> PROTON cy + D-Ribulose 1,5-bisphosphate + ADP  (cytosol)
   Genes: G-396 or AT1G32060

63. _RIBULOSE_BISPHOSPHATE_CARBOXYLASE_RXN_Meis
   CO2 + D-Ribulose 1,5-bisphosphate + H2O -> 2 3-Phospho-D-glycerate + 2 PROTON cy  (cytosol)
   Genes: G-526 or G-527 or G-10107 or G-10114 or AT5G38430 or AT1G67090 or AT5G38410 or ATCG00490 or AT5G38420 Closed in the default model.

64. _PGLYCDEHYDROG_RXN_Meis
   3-Phospho-D-glycerate + Nicotinamide adenine dinucleotide <-> PROTON cy + 3-Phosphohydroxypyruvate + Nicotinamide adenine dinucleotide - reduced  (cytosol)
   Genes: G-7941 or AT1G17745 or HS01776 or G-58360 or EG10944

65. _PSERTRANSAM_RXN_Meis
   L-Glutamate + 3-Phosphohydroxypyruvate <-> O-Phospho-L-serine + 2-Oxoglutarate  (cytosol)
   Genes: G-7964 or AT4G35630 or G-12236 or G-12235 or HS05946 or G-58361 or EG10946

66. _RXN_7774_Meis
   PROTON cy + 2-Oxoglutarate -> Succinic semialdehyde + CO2  (cytosol)
   Genes: G-10533 or G-14847 Closed in the default model.

67. _SUCCSEMIALDDEHYDROG_RXN_Meis
   Succinic semialdehyde + Nicotinamide adenine dinucleotide phosphate + H2O -> Succinate + Nicotinamide adenine dinucleotide phosphate - reduced + 2 PROTON cy  (cytosol)
   Genes: G185E-4354 or G-12089 or G-14848 or G-14940 or EG11329

68. _12113_RXN_Meis
   3-Phospho-D-glyceroyl phosphate + Nicotinamide adenine dinucleotide phosphate - reduced + PROTON cy -> Glyceraldehyde 3-phosphate + Phosphate + Nicotinamide adenine dinucleotide phosphate  (cytosol)
   Genes: AT3G26650

69. _TRIOSEPISOMERIZATION_RXN_Meis
   Dihydroxyacetone phosphate <-> Glyceraldehyde 3-phosphate  (cytosol)
   Genes: G-401 or G-221 or G-199 or G-9174 or AT3G55440 or G-9939 or G-9940 or G-11104 or G-11158 or HS03441 or EG11015

70. _F16ALDOLASE_RXN_Meis
   1,6-di-O-phosphono-beta-D-fructofuranose <-> Dihydroxyacetone phosphate + Glyceraldehyde 3-phosphate  (cytosol)
   Genes: G-402 or G-403 or G-198 or G-9173 or G-17679 or G-17678 or G-9937 or G-11159 or G-11161 or HS03200 or HS07647 or HS06234 or EG10282 or G7129

71. _SEDOBISALDOL_RXN_Meis
   Dihydroxyacetone phosphate + D-Erythrose 4-phosphate <-> Sedoheptulose 1,7-bisphosphate  (cytosol)
   Genes: G-402 or G-403 or EG10282

72. _SEDOHEPTULOSE_BISPHOSPHATASE_RXN_Meis
   H2O + Sedoheptulose 1,7-bisphosphate -> Sedoheptulose 7-phosphate + Phosphate  (cytosol)
   Genes: G-11888

73. _1TRANSKETO_RXN_Meis
   Sedoheptulose 7-phosphate + Glyceraldehyde 3-phosphate <-> D-Ribose 5-phosphate + D-Xylulose 5-phosphate  (cytosol)
   Genes: G-404 or G-165 or EG12100 or EG11427

74. _RIB5PISOM_RXN_Meis
   D-Ribose 5-phosphate <-> D-Ribulose 5-phosphate  (cytosol)
   Genes: G-395 or EG11827 or EG11443

75. _RIBULP3EPIM_RXN_Meis
   D-Xylulose 5-phosphate <-> D-Ribulose 5-phosphate  (cytosol)
   Genes: G-394 or G-164 or G-7583 or M004

76. _DARAB5PISOM_RXN_Meis
   D-Ribulose 5-phosphate <-> D-Arabinose 5-phosphate  (cytosol)
   Genes: AT3G54690 or EG10973 or G7662

77. _RXN_16804_Meis
   D-Arabinose 5-phosphate <-> 5-O-phosphonato-D-arabinofuranose  (cytosol)

78. _KDO_8PSYNTH_RXN_Meis
   5-O-phosphonato-D-arabinofuranose + H2O + Phosphoenolpyruvate -> 3-deoxy-8-O-phosphono-alpha-D-manno-oct-2-ulopyranosonic acid + Phosphate  (cytosol)
   Genes: AT1G79500 or EG10518

79. _KDO_8PPHOSPHAT_RXN_Meis
   3-deoxy-8-O-phosphono-alpha-D-manno-oct-2-ulopyranosonic acid + H2O -> 3-Deoxy-D-manno-2-octulosonate + Phosphate  (cytosol)
   Genes: GCQ7-3299

80. _CPM_KDOSYNTH_RXN_Meis
   3-Deoxy-D-manno-2-octulosonate + CTP <-> CMP-3-deoxy-alpha-D-manno-octulosonic acid + Diphosphate  (cytosol)
   Genes: G-9254 or EG10519

81. _KDOTRANS2_RXN_Meis
   CMP-3-deoxy-alpha-D-manno-octulosonic acid + KDO-lipid IV(A) <-> KDO(2)-lipid IV(A) + CMP + PROTON cy  (cytosol)
   Genes: G-11884 or G-11886 or EG10520

82. _P_PANTOCYSDECARB_RXN_Meis
   PROTON cy + N-((R)-4-Phosphopantothenoyl)-L-cysteine -> (2R)-2-Hydroxy-N-(3-((2-mercaptoethyl)amino)-3-oxopropyl)-3,3-dimethyl-4-(phosphonooxy)butanamide + CO2  (cytosol)
   Genes: AT3G18030 or YKR072C or YOR054C or YKL088W or HS13735 or EG10004

83. _PANTEPADENYLYLTRAN_RXN_Meis
   PROTON cy + (2R)-2-Hydroxy-N-(3-((2-mercaptoethyl)amino)-3-oxopropyl)-3,3-dimethyl-4-(phosphonooxy)butanamide + ATP -> Dephospho-CoA + Diphosphate  (cytosol)
   Genes: AT2G18250 or YGR277C or HS00931 or EG11190

84. _DEPHOSPHOCOAKIN_RXN_Meis
   Dephospho-CoA + ATP -> PROTON cy + Coenzyme A + ADP  (cytosol)
   Genes: AT2G27490 or YDR196C or HS00931 or EG12312

85. _SARCOSINE_DEHYDROGENASE_RXN_Meis
   Sarcosine + H2O + ETF-Oxidized + PROTON cy -> Glycine + Formaldehyde + ETF-Reduced  (cytosol)
   Genes: G-12425 or HS04663

86. _BUTYRYL_COA_DEHYDROGENASE_RXN_Meis
   Crotonoyl-CoA + ETF-Reduced -> Butanoyl-CoA + ETF-Oxidized + PROTON cy  (cytosol)
   Genes: G-93 or G-9255 or G-10257 or HS04619 Closed in the default model.

87. _R11_RXN_Meis
   Butanoyl-CoA + Acetate -> 1-butanoate + Acetyl-CoA  (cytosol)
   Genes: G-10261

88. _CITSYN_RXN_Meis
   Acetyl-CoA + H2O + Oxaloacetate -> Citrate + Coenzyme A + PROTON cy  (cytosol)
   Genes: HP0026 or G185E-5050 or HS00768 or G-12149 or AT2G44350 or G-12552 or G-15977 or YPR001W or EG10402

89. _ACONITATEDEHYDR_RXN_Meis
   Citrate <-> Cis-Aconitate + H2O  (cytosol)
   Genes: G185E-5659 or G-10385 or G-10384 or G-12154 or AT4G35830 or HS02077 or HS04597 or YLR304C or EG12316 or EG11325

90. _ACONITATEHYDR_RXN_Meis
   Cis-Aconitate + H2O <-> (+)-threo-isocitric acid  (cytosol)
   Genes: G185E-5659 or AT4G35830 or HS04597 or HS02077 or YLR304C or EG12316 or EG11325

91. _ISOCIT_CLEAV_RXN_Meis
   (+)-threo-isocitric acid -> Glyoxylate + Succinate  (cytosol)
   Genes: AT3G21720 or G185E-4594 or EG10022 Closed in the default model.

92. _MALSYN_RXN_Meis
   Acetyl-CoA + H2O + Glyoxylate -> PROTON cy + L-Malate + Coenzyme A  (cytosol)
   Genes: G185E-6032 or AT5G03860 or YNL117W or YIR031C or G-16070 or HS04862 or EG20080 or EG10023

93. _11139_RXN_Meis
   L-Malate + Nicotinamide adenine dinucleotide -> Pyruvate + CO2 + Nicotinamide adenine dinucleotide - reduced  (cytosol)
   Genes: EG10948 or G-44091 or G-17799 or YKL029C

94. _KDGALDOL_RXN_Meis
   5 Dehydro 4 deoxy D glucarate <-> Pyruvate + 2 Hydroxy 3 oxopropanoate  (cytosol)
   Genes: EG10016

95. _PEPSYNTH_RXN_Meis
   H2O + Pyruvate + ATP -> 2 PROTON cy + Phosphate + Phosphoenolpyruvate + AMP  (cytosol)
   Genes: G-58335 or EG10759 Closed in the default model.

96. _25119_RXN_Meis
   Shikimate 5-phosphate + Phosphoenolpyruvate <-> 5-O-(1-Carboxyvinyl)-3-phosphoshikimate + Phosphate  (cytosol)
   Genes: G-284 or YDR127W or EG10073

97. _CHORISMATE_SYNTHASE_RXN_Meis
   5-O-(1-Carboxyvinyl)-3-phosphoshikimate -> Phosphate + Chorismate  (cytosol)
   Genes: G-285 or EG10075

98. _ANTHRANSYN_RXN_Meis
   Chorismate + L-Glutamine -> PROTON cy + Anthranilate + L-Glutamate + Pyruvate  (cytosol)
   Genes: G-239 or G-238 or G-2664 or G-2663 or G-10719 or G-12314 or G-12315 or G-12316 or G-12317 or EG11027 or EG11028

99. _PRTRANS_RXN_Meis
   Anthranilate + 5-Phospho-alpha-D-ribose 1-diphosphate -> N-(5-Phospho-D-ribosyl)anthranilate + Diphosphate  (cytosol)
   Genes: G-239 or EG11027

100. _PRAISOM_RXN_Meis
   N-(5-Phospho-D-ribosyl)anthranilate <-> 1-(2-Carboxyphenylamino)-1-deoxy-D-ribulose 5-phosphate  (cytosol)
   Genes: G-231 or G-34499 or EG11026

101. _IGPSYN_RXN_Meis
   PROTON cy + 1-(2-Carboxyphenylamino)-1-deoxy-D-ribulose 5-phosphate -> C'-(3-Indolyl)-glycerol 3-phosphate + CO2 + H2O  (cytosol)
   Genes: G-232 or G-2641 or G-2662 or EG11026

102. _RXN0_2381_Meis
   C'-(3-Indolyl)-glycerol 3-phosphate <-> Indole + Glyceraldehyde 3-phosphate  (cytosol)
   Genes: G-233 or G-2621 or G-7842 or G-7841 or EG11024

103. _2TRANSKETO_RXN_Meis
   Beta-D-Fructose 6-phosphate + Glyceraldehyde 3-phosphate <-> D-Erythrose 4-phosphate + D-Xylulose 5-phosphate  (cytosol)
   Genes: G-404 or G-165 or EG12100 or EG11427

104. _TRANSALDOL_RXN_Meis
   Sedoheptulose 7-phosphate + Glyceraldehyde 3-phosphate <-> Beta-D-Fructose 6-phosphate + D-Erythrose 4-phosphate  (cytosol)
   Genes: EG11556

105. _ERYTH4PDEHYDROG_RXN_Meis
   D-Erythrose 4-phosphate + Nicotinamide adenine dinucleotide + H2O -> 4-Phospho-D-erythronate + Nicotinamide adenine dinucleotide - reduced + 2 PROTON cy  (cytosol)
   Genes: EG10368

106. _ERYTHRON4PDEHYDROG_RXN_Meis
   4-Phospho-D-erythronate + Nicotinamide adenine dinucleotide <-> PROTON cy + 2-Oxo-3-hydroxy-4-phosphobutanoate + Nicotinamide adenine dinucleotide - reduced  (cytosol)
   Genes: G0-9461

107. _PSERTRANSAMPYR_RXN_Meis
   2-Oxo-3-hydroxy-4-phosphobutanoate + L-Glutamate <-> O-Phospho-4-hydroxy-L-threonine + 2-Oxoglutarate  (cytosol)
   Genes: HS05946 or EG10946

108. _2_OXOGLUTARATE_SYNTHASE_RXN_Meis
   CO2 + PROTON cy + 2 Reduced ferredoxin + Succinyl-CoA <-> 2-Oxoglutarate + Coenzyme A + 2 Oxidized ferredoxin  (cytosol)
   Genes: HP0591 or HP0590 or HP0589 or HP0588 or G-9205 or G-9204 or G-9742 or G-9741 or G-9740 or G-9739 or G185E-6687 or G185E-6686 or G-9244

109. _GABATRANSAM_RXN_Meis
   4-Aminobutanoate + 2-Oxoglutarate <-> Succinic semialdehyde + L-Glutamate  (cytosol)
   Genes: G-8992 or HS02477 or YGR019W or G-11472 or G6646 or EG10361

110. _GLUTAMATE_N_ACETYLTRANSFERASE_RXN_Meis
   L-Glutamate + N2-Acetyl-L-ornithine -> N-Acetyl-L-glutamate + Ornithine  (cytosol)
   Genes: G-289 or YMR062C

111. _ACETYLORNDEACET_RXN_Meis
   N2-Acetyl-L-ornithine + H2O <-> Ornithine + Acetate  (cytosol)
   Genes: G-298 or EG11286

112. _ACETATEKIN_RXN_Meis
   ADP + Acetyl phosphate <-> ATP + Acetate  (cytosol)
   Genes: G-103 or G-383 or G-229 or G-154 or G-10260 or GIO2-1257 or STM2468 or STM2469 or G-58764 or EG11809 or EG10027

113. _R322_RXN_Meis
   Precorrin 5 + (S)-S-adenosyl-L-methionine + H2O <-> Acetate + S-Adenosyl-L-homocysteine + Precorrin 6A + 2 PROTON cy  (cytosol)
   Genes: G-499

114. _RXN_9229_Meis
   (S)-S-adenosyl-L-methionine + 2-heptaprenyl-3-methyl-5-hydroxy-6-methoxy-1,4-benzoquinol <-> PROTON cy + 2-[(2E,6E,10E,14E,18E,22E)-3,7,11,15,19,23,27-heptamethyloctacosa-2,6,10,14,18,22,26-heptaen-1-yl]-5,6-dimethoxy-3-methylbenzene-1,4-diol + S-Adenosyl-L-homocysteine  (cytosol)

115. _RXN_9227_Meis
   (S)-S-adenosyl-L-methionine + 2-[(2E,6E,10E,14E,18E,22E)-3,7,11,15,19,23,27-heptamethyloctacosa-2,6,10,14,18,22,26-heptaen-1-yl]-6-methoxybenzene-1,4-diol <-> PROTON cy + 2-methoxy-3-methyl-6-all-trans-heptaprenyl-1,4-benzoquinol + S-Adenosyl-L-homocysteine  (cytosol)

116. _RXN_9225_Meis
   (S)-S-adenosyl-L-methionine + 2-heptaprenyl-6-hydroxyphenol <-> PROTON cy + 2-[(2E,6E,10E,14E,18E,22E)-3,7,11,15,19,23,27-heptamethyloctacosa-2,6,10,14,18,22,26-heptaen-1-yl]-6-methoxyphenol + S-Adenosyl-L-homocysteine  (cytosol)

117. _RXN_9242_Meis
   (S)-S-adenosyl-L-methionine + 2-methoxy-6-[(2E,6E,10E,14E,18E,22E,26E,30E)-3,7,11,15,19,23,27,31,35-nonamethylhexatriaconta-2,6,10,14,18,22,26,30,34-nonaen-1-yl]benzene-1,4-diol <-> PROTON cy + 2-methoxy-3-methyl-6-all-trans-nonaprenyl-1,4-benzoquinol + S-Adenosyl-L-homocysteine  (cytosol)

118. _21164_RXN_Meis
   (S)-S-adenosyl-L-methionine + 3-demethylubiquinol-9 <-> PROTON cy + 2,3-dimethoxy-5-methyl-6-[(2E,6E,10E,14E,18E,22E,26E,30E)-3,7,11,15,19,23,27,31,35-nonamethylhexatriaconta-2,6,10,14,18,22,26,30,34-nonaen-1-yl]benzene-1,4-diol + S-Adenosyl-L-homocysteine  (cytosol)
   Genes: G-10586

119. _RXN_9240_Meis
   (S)-S-adenosyl-L-methionine + 2-nonaprenyl-6-hydroxyphenol <-> PROTON cy + 2-methoxy-6-(all-trans-nonaprenyl)phenol + S-Adenosyl-L-homocysteine  (cytosol)

120. _RXN_9237_Meis
   (S)-S-adenosyl-L-methionine + 2-decaprenyl-5-hydroxy-6-methoxy-3-methyl-1,4-benzoquinol <-> PROTON cy + Q10h2 + S-Adenosyl-L-homocysteine  (cytosol)
   Genes: HS05632 or G-55027

121. _RXN_9235_Meis
   (S)-S-adenosyl-L-methionine + 2-[(2E,6E,10E,14E,18E,22E,26E,30E,34E)-3,7,11,15,19,23,27,31,35,39-decamethyltetraconta-2,6,10,14,18,22,26,30,34,38-decaen-1-yl]-6-methoxybenzene-1,4-diol <-> PROTON cy + 2-decaprenyl-6-methoxy-3-methyl-1,4-benzoquinol + S-Adenosyl-L-homocysteine  (cytosol)
   Genes: HS03347 or G-55028

122. _RXN_9233_Meis
   (S)-S-adenosyl-L-methionine + 2-decaprenyl-6-hydroxyphenol <-> PROTON cy + 2-[(2E,6E,10E,14E,18E,22E,26E,30E,34E)-3,7,11,15,19,23,27,31,35,39-decamethyltetraconta-2,6,10,14,18,22,26,30,34,38-decaen-1-yl]-6-methoxyphenol + S-Adenosyl-L-homocysteine  (cytosol)
   Genes: G-55027

123. _RXN_11475_Meis
   (S)-S-adenosyl-L-methionine + Malonyl-[acyl-carrier protein] <-> Malonyl-[acp] methyl ester + S-Adenosyl-L-homocysteine  (cytosol)
   Genes: EG10119

124. _2_OCTAPRENYL_6_OHPHENOL_METHY_RXN_Meis
   (S)-S-adenosyl-L-methionine + 2-Octaprenyl-6-hydroxyphenol <-> PROTON cy + 2-Octaprenyl-6-methoxyphenol + S-Adenosyl-L-homocysteine  (cytosol)
   Genes: EG11143

125. _2_OCTAPRENYL_6_METHOXYPHENOL_HYDROX_RXN_Meis
   2-Octaprenyl-6-methoxyphenol + O2 + Nicotinamide adenine dinucleotide phosphate - reduced + PROTON cy -> 2-Octaprenyl-6-methoxy-1,4-benzoquinol + H2O + Nicotinamide adenine dinucleotide phosphate  (cytosol)
   Genes: G-55024 or EG11324

126. _2_OCTAPRENYL_METHOXY_BENZOQ_METH_RXN_Meis
   (S)-S-adenosyl-L-methionine + 2-Octaprenyl-6-methoxy-1,4-benzoquinol <-> PROTON cy + S-Adenosyl-L-homocysteine + 2-Octaprenyl-3-methyl-6-methoxy- 1,4-benzoquinol  (cytosol)
   Genes: EG11473

127. _DHHB_METHYLTRANSFER_RXN_Meis
   (S)-S-adenosyl-L-methionine + 2-Octaprenyl-3-methyl-5-hydroxy-6-methoxy-1,4-benzoquinol <-> PROTON cy + Ubiquinol-8 + S-Adenosyl-L-homocysteine  (cytosol)
   Genes: EG11143

128. _RXN_13826_Meis
   (S)-S-adenosyl-L-methionine + NNXVOJHDIACVHI-DLNMIVMTSA-H <-> Precorrin 8 + S-Adenosyl-L-homocysteine + 2 PROTON cy  (cytosol)
   Genes: G-489

129. _RXN_13824_Meis
   (S)-S-adenosyl-L-methionine + Precorrin 6B + PROTON cy <-> NNXVOJHDIACVHI-DLNMIVMTSA-H + S-Adenosyl-L-homocysteine + CO2  (cytosol)
   Genes: G-489

130. _RXN_8675_Meis
   (S)-S-adenosyl-L-methionine + 3,3',3'',3'''-[(12S,13S)-3,8,13,17-tetrakis(carboxymethyl)-13-methyl-5,10,12,13,20,24-hexahydroporphyrin-2,7,12,18-tetrayl]tetrapropanoic acid <-> S-Adenosyl-L-homocysteine + Dihydrosirohydrochlorin  (cytosol)
   Genes: G-508 or STM3477 or G-9411 or G3O-32035 or EG10188

131. _211133_RXN_Meis
   (S)-S-adenosyl-L-methionine + Precorrin 4 <-> Precorrin 5 + S-Adenosyl-L-homocysteine + PROTON cy  (cytosol)
   Genes: G-498

132. _211131_RXN_Meis
   (S)-S-adenosyl-L-methionine + Precorrin 3B <-> 2 PROTON cy + Precorrin 4 + S-Adenosyl-L-homocysteine  (cytosol)
   Genes: G-497

133. _211130_RXN_Meis
   (S)-S-adenosyl-L-methionine + Dihydrosirohydrochlorin <-> PROTON cy + S-Adenosyl-L-homocysteine + Precorrin 3 A  (cytosol)
   Genes: G-509

134. _UROPORIIIMETHYLTRANSA_RXN_Meis
   (S)-S-adenosyl-L-methionine + Uroporphyrinogen III <-> PROTON cy + S-Adenosyl-L-homocysteine + 3,3',3'',3'''-[(12S,13S)-3,8,13,17-tetrakis(carboxymethyl)-13-methyl-5,10,12,13,20,24-hexahydroporphyrin-2,7,12,18-tetrayl]tetrapropanoic acid  (cytosol)
   Genes: G-508 or G-9411 or STM3477 or G3O-32035 or EG10188

135. _RXN1G_2527_Meis
   (S)-S-adenosyl-L-methionine + a cis,cis-delta19-37-C56:2-[acp] + H2O <-> a cis-delta19-37-hydroxy-38-methyl-C57:1-[acp] + S-Adenosyl-L-homocysteine + PROTON cy  (cytosol)
   Genes: G185E-4785

136. _RXN_15342_Meis
   (S)-S-adenosyl-L-methionine + a trans-delta18-37-hydroxy-20,38-dimethyl-C58:1-[acp] <-> a trans-delta18-37-methoxy-20,38-dimethyl-C58:1-[acp] + S-Adenosyl-L-homocysteine + PROTON cy  (cytosol)
   Genes: G185E-4786

137. _RXN_15340_Meis
   (S)-S-adenosyl-L-methionine + a cis-delta19-37-hydroxy-38-methyl-C57:1-[acp] <-> a cis-delta19-37-methoxy-38-methyl-C57:1-[acp] + S-Adenosyl-L-homocysteine + PROTON cy  (cytosol)
   Genes: G185E-4786

138. _RXN1G_3660_Meis
   (S)-S-adenosyl-L-methionine + a cis-delta21-39-hydroxy-40-methyl-C59:1-[acp] <-> a trans-delta20-39-hydroxy-40-methyl-C60:1-[acp] + S-Adenosyl-L-homocysteine + PROTON cy  (cytosol)
   Genes: G185E-4788

139. _RXN1G_3641_Meis
   (S)-S-adenosyl-L-methionine + a cis-delta21-39-oxo-40-methyl-C59:1-[acp] <-> a cis-keto-C60-meroacyl-[acp] + S-Adenosyl-L-homocysteine + PROTON cy  (cytosol)
   Genes: G185E-4787

140. _RXN1G_3613_Meis
   (S)-S-adenosyl-L-methionine + a cis,cis-delta21,39-C58:2-[acp] + H2O <-> a cis-delta21-39-hydroxy-40-methyl-C59:1-[acp] + S-Adenosyl-L-homocysteine + PROTON cy  (cytosol)
   Genes: G185E-4785

141. _RXN1G_3256_Meis
   (S)-S-adenosyl-L-methionine + a trans-delta18-37-methoxy-20,38-dimethyl-C58:1-[acp] <-> a trans-methoxy-C60-meroacyl-[acp] + S-Adenosyl-L-homocysteine + PROTON cy  (cytosol)
   Genes: G185E-4635

142. _RXN1G_3232_Meis
   (S)-S-adenosyl-L-methionine + a cis-delta19-37-hydroxy-38-methyl-C57:1-[acp] <-> a trans-delta18-37-hydroxy-20,38-dimethyl-C58:1-[acp] + S-Adenosyl-L-homocysteine + PROTON cy  (cytosol)
   Genes: G185E-4788

143. _RXN1G_2544_Meis
   (S)-S-adenosyl-L-methionine + a cis-delta19-37-methoxy-38-methyl-C57:1-[acp] <-> a cis-methoxy-C59-meroacyl-[acp] + S-Adenosyl-L-homocysteine + PROTON cy  (cytosol)
   Genes: G185E-4787

144. _RXN1G_45_Meis
   2 (S)-S-adenosyl-L-methionine + a cis,cis-delta19,31-C50:2-[acp] <-> 2 S-Adenosyl-L-homocysteine + 2 PROTON cy + a C52-alpha-meroacyl-[acp]  (cytosol)
   Genes: G185E-4787 or G185E-4597

145. _RXN_7605_Meis
   (S)-S-adenosyl-L-methionine + Demethylated-methyl-acceptors <-> S-Adenosyl-L-homocysteine + Methylated-methyl-acceptors + PROTON cy  (cytosol)

146. _ADENOSYLHOMOCYSTEINASE_RXN_Meis
   S-Adenosyl-L-homocysteine + H2O <-> L-Homocysteine + Adenosine  (cytosol)
   Genes: G-6562 or HS02273

147. _RXN_15131_Meis
   L-Cystathionine <-> 2amac + L-Homocysteine  (cytosol)

148. _RXN_15124_Meis
   2amac <-> 2-iminiopropanoate  (cytosol)
   Genes: G-6543 or HS05952 or HS06616 or EG10990 or G7624 or EG10930 or EG11623 or AT4G23600 or G-7984 or HS04050 or G7622 or EG10193 or EG10192 or EG11005 or G-17745 or EG10249 or G-7983 or HS06422 or G-11453 or G-12196 or G-12230 or EG10564 or EG10583 or G7038 or YGL184C or G-58293 or YFR055W or AT3G57050

149. _RXN_15127_Meis
   2-iminiopropanoate + H2O -> Pyruvate + Ammonia  (cytosol)
   Genes: STM4458

150. _ACETOOHBUTSYN_RXN_Meis
   PROTON cy + Pyruvate + 2-Oxobutanoate <-> (S)-2-Aceto-2-hydroxybutanoate + CO2  (cytosol)
   Genes: G-9238 or G-9236 or G-34518 or G-34519 or EG10501 or G8221 or EG10502 or EG10494 or EG10499 or EG10500

151. _ACETOOHBUTREDUCTOISOM_RXN_Meis
   PROTON cy + (S)-2-Aceto-2-hydroxybutanoate + Nicotinamide adenine dinucleotide phosphate - reduced -> (R)-2,3-Dihydroxy-3-methylpentanoate + Nicotinamide adenine dinucleotide phosphate  (cytosol)
   Genes: G-34522 or EG10495

152. _DIHYDROXYMETVALDEHYDRAT_RXN_Meis
   (R)-2,3-Dihydroxy-3-methylpentanoate -> (S)-3-Methyl-2-oxopentanoate + H2O  (cytosol)
   Genes: G-9240 or G-9250 or G-34523 or EG10496

153. _RXN_16062_Meis
   (S)-2-Aceto-2-hydroxybutanoate + Nicotinamide adenine dinucleotide - reduced + PROTON cy -> (R)-2,3-Dihydroxy-3-methylpentanoate + Nicotinamide adenine dinucleotide  (cytosol)
   Genes: G-9239 or G-9251

154. _DXS_RXN_Meis
   PROTON cy + Pyruvate + Glyceraldehyde 3-phosphate -> 1-deoxy-D-xylulose 5-phosphate + CO2  (cytosol)
   Genes: AT4G15560 or G-12458 or BSU24270 or G6237

155. _DXPREDISOM_RXN_Meis
   1-deoxy-D-xylulose 5-phosphate + Nicotinamide adenine dinucleotide phosphate - reduced + PROTON cy <-> 2-C-methyl-D-erythritol 4-phosphate + Nicotinamide adenine dinucleotide phosphate  (cytosol)
   Genes: AT5G62790 or G-12152 or G-12459 or G-17894 or EG12715

156. _27760_RXN_Meis
   PROTON cy + 2-C-methyl-D-erythritol 4-phosphate + CTP <-> 4-(cytidine 5'-diphospho)-2-C-methyl-D-erythritol + Diphosphate  (cytosol)
   Genes: AT2G02500 or G7423

157. _271148_RXN_Meis
   4-(cytidine 5'-diphospho)-2-C-methyl-D-erythritol + ATP <-> PROTON cy + 2-phospho-4-(cytidine 5'-diphospho)-2-C-methyl-D-erythritol + ADP  (cytosol)
   Genes: G-9274 or EG11294

158. _RXN0_302_Meis
   2-phospho-4-(cytidine 5'-diphospho)-2-C-methyl-D-erythritol <-> 2-C-methyl-D-erythritol 2,4-cyclodiphosphate + CMP  (cytosol)
   Genes: AT1G63970 or EG11816

159. _RXN_15878_Meis
   2-C-methyl-D-erythritol 2,4-cyclodiphosphate + Flavodoxin (reduced) - obsolete -> 1-hydroxy-2-methyl-2-(E)-butenyl 4-diphosphate + Flavodoxin (oxidized) - obsolete + H2O + PROTON cy  (cytosol)
   Genes: EG10370

160. _ISPH2_RXN_Meis
   1-hydroxy-2-methyl-2-(E)-butenyl 4-diphosphate + 2 PROTON cy + 2 Reduced ferredoxin -> Isopentenyl diphosphate + 2 Oxidized ferredoxin + H2O  (cytosol)
   Genes: AT4G34350 or EG11081

161. _IPPISOM_RXN_Meis
   Isopentenyl diphosphate <-> Dimethylallyl diphosphate  (cytosol)
   Genes: G-80645 or G-80641 or YPL117C or AT5G16440 or AT3G02780 or G-11191 or HS07522 or HS00895 or G7508

162. _GPPSYN_RXN_Meis
   Dimethylallyl diphosphate + Isopentenyl diphosphate -> Geranyl diphosphate + Diphosphate  (cytosol)
   Genes: YJL167W or G-9077 or AT5G47770 or G-9296 or G-9295 or AT2G34630 or GGPS1-C or HS07859 or HS08528 or G-11193 or G-15524 or G-15939 or G-15940 or G-17857 or G-43989 or G-44303 or EG10508

163. _FPPSYN_RXN_Meis
   Geranyl diphosphate + Isopentenyl diphosphate -> Farnesyl diphosphate + Diphosphate  (cytosol)
   Genes: YJL167W or AT4G17190 or G-9077 or G-9269 or AT5G47770 or GGPS1-C or SGN-U313326 or HS07859 or HS08528 or G-11193 or G185E-7675 or G-44224 or G-44303 or EG10508

164. _RXN_8992_Meis
   5 Isopentenyl diphosphate + Farnesyl diphosphate -> All-trans-Octaprenyl diphosphate + 5 Diphosphate  (cytosol)
   Genes: EG10017

165. _4OHBENZOATE_OCTAPRENYLTRANSFER_RXN_Meis
   All-trans-Octaprenyl diphosphate + 4-Hydroxybenzoate -> 3-Octaprenyl-4-hydroxybenzoate + Diphosphate  (cytosol)
   Genes: EG11370

166. _3_OCTAPRENYL_4_OHBENZOATE_DECARBOX_RXN_Meis
   PROTON cy + 3-Octaprenyl-4-hydroxybenzoate -> 2-Octaprenylphenol + CO2  (cytosol)
   Genes: G-44163 or EG11396

167. _2_OCTAPRENYLPHENOL_HYDROX_RXN_Meis
   2-Octaprenylphenol + O2 + Nicotinamide adenine dinucleotide phosphate - reduced + PROTON cy -> 2-Octaprenyl-6-hydroxyphenol + H2O + Nicotinamide adenine dinucleotide phosphate  (cytosol)
   Genes: G-55024 or EG11333

168. _BM_Cofactors_Meis
   1.615e-07 Thiamine diphosphate [cytosol] + 1.615e-07 Riboflavin [cytosol] + 6.3e-11 Adenosylcobalamin [cytosol] + 2.2e-07 Ubiquinol [intramembrane] + 3.38667e-07 Coenzyme A [cytosol] + 2.2e-07 FMN [cytosol] + 2.21e-07 10-Formyltetrahydrofolate [cytosol] + 2.21e-07 Flavin adenine dinucleotide oxidized [cytosol] + 2.2e-07 Reduced glutathione [cytosol] + 2.23e-07 2-Octaprenylphenol [cytosol] + 2.23e-07 5,10-Methylenetetrahydrofolate [cytosol] + 2.23e-07 Pyridoxal 5'-phosphate [cytosol] + 2.21e-07 (S)-S-adenosyl-L-methionine [cytosol] + 2.23e-07 5,6,7,8-Tetrahydrofolate [cytosol] + 1e-07 Menaquinol [intramembrane] + 2.2e-07 Protoheme [cytosol] -> Cofactors [cytosol]

169. _BIOMASS_Meis
   0.73224 Amino_Acids + 0.73224 FAME + 0.73224 Phospholipids + 0.73224 Intracellular_Metabolites + 0.73224 Cofactors + 0.73224 Peptidoglycan + 0.73224 RNA + 0.73224 DNA + 0.73224 Ectoine + 0.73224 Carbohydrates + 0.0063 ATP + 0.0063 H2O + 0.001 Nicotinamide adenine dinucleotide phosphate - reduced + 0.002 Nicotinamide adenine dinucleotide - reduced -> biomass + 0.0063 ADP + 0.0063 Phosphate + 0.00772769 PROTON cy + 0.001 Nicotinamide adenine dinucleotide phosphate + 0.002 Nicotinamide adenine dinucleotide  (cytosol)

170. _ASPARTATE_SEMIALDEHYDE_DEHYDROGENASE_RXN_Meis
   4-Phospho-L-aspartate + Nicotinamide adenine dinucleotide phosphate - reduced + PROTON cy <-> L-Aspartate 4-semialdehyde + Phosphate + Nicotinamide adenine dinucleotide phosphate  (cytosol)
   Genes: G-55013 or G-5064 or AT1G14810 or G-12137 or G-58241 or EG10088

171. _R101_RXN_Meis
   L-Aspartate 4-semialdehyde + L-Glutamate -> L-2,4-Diaminobutanoate + 2-Oxoglutarate  (cytosol)
   Genes: G-130 or G-18 or G-11721 or G-11911 or G-12135 or G-58273

172. _RXN_7751_Meis
   (2S,3S)-2-amino-3-methylbutanedioate + 2-Oxoglutarate <-> L-Glutamate + (2S)-2-methyl-3-oxobutanedioic acid  (cytosol)

173. _GLYCINE_AMINOTRANSFERASE_RXN_Meis
   Glyoxylate + L-Glutamate -> Glycine + 2-Oxoglutarate  (cytosol)
   Genes: AGT1 or AT1G23310 or AT1G70580

174. _RXN_12912_Meis
   2-Oxoglutarate + Aminated-Amine-Donors <-> L-Glutamate + Deaminated-Amine-Donors  (cytosol)

175. _GLUTAMATE_DEHYDROGENASE_RXN_Meis
   L-Glutamate + H2O + Nicotinamide adenine dinucleotide -> 2-Oxoglutarate + Ammonia + Nicotinamide adenine dinucleotide - reduced + PROTON cy  (cytosol)
   Genes: G-8963 or G-8964 or AT5G18170 or AT5G07440 or YDL215C Closed in the default model.

176. _2OXOGLUTARATEDEH_RXN_Meis
   2-Oxoglutarate + Coenzyme A + Nicotinamide adenine dinucleotide -> Succinyl-CoA + CO2 + Nicotinamide adenine dinucleotide - reduced  (cytosol)
   Genes: EG10979 or EG10980 or EG10543 or HS01727 or HS04324 or HS02832 or SYNPCC7942_1198

177. _HOMSUCTRAN_RXN_Meis
   L-Homoserine + Succinyl-CoA -> O-Succinyl-L-homoserine + Coenzyme A  (cytosol)
   Genes: EG10581

178. _O_SUCCHOMOSERLYASE_RXN_Meis
   O-Succinyl-L-homoserine + L-Cysteine -> L-Cystathionine + Succinate + PROTON cy  (cytosol)
   Genes: HP0106 or YJR130C or EG10582